One subsystem of HOT1A3_5OrMore_gapfill_model_SEED_model (wosnat/HOT1A3-model), a genome-scale metabolic model of an organism or community that the file does not name: 12 reactions and 8 genes.
The model file names no subsystems; reactions are grouped by the subsystem or pathway that their identifiers have in BiGG, VMH, KEGG or MetaCyc, so a group may be only a fragment of its pathway.

1. acetyl CoA 3 methyl 2 oxobutanoate C acetyltransferase thioester hydrolysing carboxymethyl forming, EC 2.3.3.13, 4.1.3.12
   H2O + Acetyl-CoA + 3-Methyl-2-oxobutanoate => CoA + H+ + 2-Isopropylmalate  (cytosol_0)
   Genes: ACZ81_RS04565

2. 2-Isopropylmalate hydro-lyase, EC 4.2.1.33
   2-Isopropylmalate <=> H2O + 2-Isopropylmaleate  (cytosol_0)
   Genes: ACZ81_RS04555 or ACZ81_RS04550

3. 3-Isopropylmalate hydro-lyase, EC 4.2.1.33
   3-Isopropylmalate <=> H2O + 2-Isopropylmaleate  (cytosol_0)
   Genes: ACZ81_RS04550 or ACZ81_RS04555

4. 2 3 Dihydroxy 3 methylpentanoate NADP plus oxidoreductase isomerizing, EC 1.1.1.86
   NADP + 2,3-Dihydroxy-3-methylvalerate <=> NADPH + H+ + (R)-3-Hydroxy-3-methyl-2-oxopentanoate  (cytosol_0)
   Genes: ACZ81_RS19620

5. (S)-2-Aceto-2-hydroxybutanoate:NADP+ oxidoreductase (isomerizing), EC 1.1.1.86, 5.4.99.3
   2-Aceto-2-hydroxybutanoate <=> (R)-3-Hydroxy-3-methyl-2-oxopentanoate  (cytosol_0)
   Genes: ACZ81_RS19620

6. 3-Isopropylmalate:NAD+ oxidoreductase, EC 1.1.1.85
   NAD + 3-Isopropylmalate <=> NADH + H+ + 2-isopropyl-3-oxosuccinate  (cytosol_0)
   Genes: ACZ81_RS04560

7. 2-Oxo-4-methyl-3-carboxypentanoate decarboxylation
   H+ + 2-isopropyl-3-oxosuccinate => CO2 + 4MOP  (cytosol_0)
   Genes: unknown gene

8. 2 3 Dihydroxy 3 methylpentanoate hydro lyase, EC 4.2.1.9
   2,3-Dihydroxy-3-methylvalerate => H2O + 3MOP  (cytosol_0)
   Genes: ACZ81_RS19600

9. 2R 3S 3 methylmalate NAD plus oxidoreductase, EC 1.1.1.85
   NADH + CO2 + 2-Oxobutyrate <=> NAD + D-erythro-3-Methylmalate  (cytosol_0)
   Genes: ACZ81_RS04560

10. 2 3 Dihydroxy 3 methylbutanoate NADP plus oxidoreductase isomerizing, EC 1.1.1.86
   NADP + 2,3-Dihydroxy-isovalerate <=> NADPH + H+ + 2-Oxo-3-hydroxyisovalerate  (cytosol_0)
   Genes: ACZ81_RS19620

11. pyruvate 2 oxobutanoate acetaldehydetransferase decarboxylating, EC 2.2.1.6
   Pyruvate + H+ + 2-Oxobutyrate => CO2 + 2-Aceto-2-hydroxybutanoate  (cytosol_0)
   Genes: ACZ81_RS02230 or ACZ81_RS18265

12. pyruvate pyruvate acetaldehydetransferase decarboxylating, EC 2.2.1.6, 4.1.3.18
   2 Pyruvate + H+ => CO2 + (2S)-2-hydroxy-2-methyl-3-oxobutanoate  (cytosol_0)
   Genes: ACZ81_RS02230 or ACZ81_RS18265

Genes: ACZ81_RS04565, ACZ81_RS19620, ACZ81_RS04550, ACZ81_RS04555, ACZ81_RS04560, ACZ81_RS19600, ACZ81_RS02230, ACZ81_RS18265

Subsystem: Valine, leucine and isoleucine biosynthesis